Pathway: Riboflavin metabolism - Klebsiella michiganensis KCTC 1686
KEGG pathway kox00740
Organism: Klebsiella michiganensis KCTC 1686 (Prokaryotes > Bacteria > Enterobacteria > Klebsiella)
Derived from the reference map by orthology, which does not show that the pathway is active here.
Class: Metabolism > Metabolism of cofactors and vitamins

[Riboflavin biosynthesis, plants and bacteria, GTP => riboflavin/FMN/FAD (module M00125, complete in this genome)]
1) GTP => 2,5-Diamino-6-(5-phospho-D-ribosylamino)pyrimidin-4(3H)-one. GTP + 4 H2O <=> Formate + 2,5-Diamino-6-(5-phospho-D-ribosylamino)pyrimidin-4(3H)-one + 2 Orthophosphate (R00425, EC 3.5.4.25). Catalysed by GTP cyclohydrolase II: ribA (KOX_18420).
2) 2,5-Diamino-6-(5-phospho-D-ribosylamino)pyrimidin-4(3H)-one => 5-Amino-6-(5'-phosphoribosylamino)uracil. 2,5-Diamino-6-(5-phospho-D-ribosylamino)pyrimidin-4(3H)-one + H2O <=> 5-Amino-6-(5'-phosphoribosylamino)uracil + Ammonia (R03459, EC 3.5.4.26). Catalysed by diaminohydroxyphosphoribosylaminopyrimidine deaminase / 5-amino-6-(5-phosphoribosylamino)uracil reductase: ribD (KOX_12575).
3) 5-Amino-6-(5'-phosphoribosylamino)uracil => 5-Amino-6-(5'-phospho-D-ribitylamino)uracil. 5-Amino-6-(5'-phospho-D-ribitylamino)uracil + NADP+ <=> 5-Amino-6-(5'-phosphoribosylamino)uracil + NADPH + H+ (R03458, EC 1.1.1.193). Catalysed by diaminohydroxyphosphoribosylaminopyrimidine deaminase / 5-amino-6-(5-phosphoribosylamino)uracil reductase: ribD.
4) 5-Amino-6-(5'-phospho-D-ribitylamino)uracil => 5-Amino-6-(1-D-ribitylamino)uracil. 5-Amino-6-(5'-phospho-D-ribitylamino)uracil + H2O <=> 5-Amino-6-(1-D-ribitylamino)uracil + Orthophosphate (R07280, EC 3.1.3.104). Catalysed by FMN hydrolase / 5-amino-6-(5-phospho-D-ribitylamino)uracil phosphatase: KOX_15600; FMN hydrolase / 5-amino-6-(5-phospho-D-ribitylamino)uracil phosphatase: KOX_07680.
5) New starting compound: D-Ribulose 5-phosphate => L-3,4-Dihydroxybutan-2-one 4-phosphate. D-Ribulose 5-phosphate <=> L-3,4-Dihydroxybutan-2-one 4-phosphate + Formate (R07281, EC 4.1.99.12). Catalysed by 3,4-dihydroxy 2-butanone 4-phosphate synthase: ribB (KOX_03025).
6) 5-Amino-6-(1-D-ribitylamino)uracil + L-3,4-Dihydroxybutan-2-one 4-phosphate => 6,7-Dimethyl-8-(D-ribityl)lumazine. 5-Amino-6-(1-D-ribitylamino)uracil + L-3,4-Dihydroxybutan-2-one 4-phosphate <=> 6,7-Dimethyl-8-(D-ribityl)lumazine + 2 H2O + Orthophosphate (R04457, EC 2.5.1.78). Catalysed by 6,7-dimethyl-8-ribityllumazine synthase: ribH (KOX_12580).
7) 6,7-Dimethyl-8-(D-ribityl)lumazine => Riboflavin. 2 6,7-Dimethyl-8-(D-ribityl)lumazine <=> Riboflavin + 5-Amino-6-(1-D-ribitylamino)uracil (R00066, EC 2.5.1.9). Catalysed by riboflavin synthase: KOX_22155.
8) Riboflavin => FMN. ATP + Riboflavin <=> ADP + FMN (R00549, EC 2.7.1.26). Catalysed by riboflavin kinase / FMN adenylyltransferase: KOX_10525.
9) FMN => FAD. ATP + FMN <=> Diphosphate + FAD (R00161, EC 2.7.7.2). Catalysed by riboflavin kinase / FMN adenylyltransferase: KOX_10525.

[Further reactions]
- FMN => Riboflavin. FMN + H2O <=> Riboflavin + Orthophosphate (R00548, EC 3.1.3.102, 3.1.3.2). Catalysed by 4-phytase / acid phosphatase: KOX_14030; acid phosphatase (class B): aphA (KOX_08315); acid phosphatase (class A): KOX_18070; FMN hydrolase / 5-amino-6-(5-phospho-D-ribitylamino)uracil phosphatase: KOX_15600; FMN hydrolase / 5-amino-6-(5-phospho-D-ribitylamino)uracil phosphatase: KOX_07680.
- Riboflavin => Reduced riboflavin. Reduced riboflavin + NADP+ <=> Riboflavin + NADPH + H+ (R05707, EC 1.5.1.41). Catalysed by NAD(P)H-flavin reductase: fre (KOX_07820).
- FMN => Reduced FMN. Reduced FMN + NAD+ <=> FMN + NADH + H+ (R05705, EC 1.5.1.36, 1.5.1.41). Catalysed by flavin reductase (NADH): hpaC (KOX_10010); NAD(P)H-flavin reductase: fre.
- Dimethylallyl phosphate + Reduced FMN => Prenylated FMNH2. Dimethylallyl phosphate + Reduced FMN <=> Prenylated FMNH2 + Orthophosphate (R11225, EC 2.5.1.129). Catalysed by flavin prenyltransferase: KOX_26545, KOX_02355, KOX_01005.
- FMN => Reduced FMN. Reduced FMN + NADP+ <=> FMN + NADPH + H+ (R05706, EC 1.5.1.38). Catalysed by FMN reductase: KOX_16130.
- Riboflavin => Reduced riboflavin. Reduced riboflavin + NAD+ <=> Riboflavin + NADH + H+ (R09750, EC 1.5.1.36, 1.5.1.41). Catalysed by flavin reductase (NADH): hpaC; NAD(P)H-flavin reductase: fre.
- FAD => FADH2. FADH2 + NAD+ <=> FAD + NADH + H+ (R09748, EC 1.5.1.36). Catalysed by flavin reductase (NADH): hpaC.
- Dimethylallyl diphosphate => Dimethylallyl phosphate. Dimethylallyl diphosphate + H2O <=> Dimethylallyl phosphate + Orthophosphate (R12896, EC 3.6.1.-). Catalysed by ADP-ribose diphosphatase: nudF (KOX_02975); phosphatase NudJ: KOX_17550.
- Prenol => Dimethylallyl phosphate. Prenol + ATP <=> Dimethylallyl phosphate + ADP (R12897, EC 2.7.1.-). Catalysed by hydroxyethylthiazole kinase: KOX_25510.

[Modules complete in this genome]
- Riboflavin biosynthesis, plants and bacteria, GTP => riboflavin/FMN/FAD (M00125)
